Pyruvate metabolism in Synechococcus sp. (strain ATCC 27144 / PCC 6301 / SAUG 1402/1)
Subsystem of Path2Models BMID000000140495, a genome-scale metabolic model of Synechococcus sp. (strain ATCC 27144 / PCC 6301 / SAUG 1402/1). It holds 35 reactions and 42 genes.
The model assigns no subsystems; reactions are grouped by the KEGG pathway of their KEGG reaction, so a group may be only a fragment of its pathway. Arrows are two-way because the pipeline did not curate directions.

1. ATP:acetate phosphotransferase, EC 2.7.2.1, 2.7.2.15
   acetyl phosphate(2-) + ADP <-> acetate + ATP  (intracellular)
   Genes: syc2014_d or MetaCyc_GCDQ_2068_MONOMER
   KEGG R00315

2. Acetaldehyde:NAD+ oxidoreductase, EC 1.17.1.4, 1.2.1.18, 1.2.1.19, 1.2.1.21, 1.2.1.22, 1.2.1.24, 1.2.1.28, 1.2.1.3, 1.2.1.31, 1.2.1.32, 1.2.1.36, 1.2.1.39, 1.2.1.41, 1.2.1.46, 1.2.1.47, 1.2.1.48, 1.2.1.5, 1.2.1.69, 1.2.1.8, 1.5.1.12
   H2O + acetaldehyde + NAD(+) <-> 2 H(+) + NADH(2-) + acetate  (intracellular)
   Genes: syc1030_d or MetaCyc_GCDQ_1054_MONOMER
   KEGG R00710

3. ATP:acetate adenylyltransferase, EC 6.2.1.1
   H(+) + acetate + ATP <-> diphosphate(3-) + acetyl AMP  (intracellular)
   Genes: syc0203_c
   KEGG R00316

4. acetyl adenylate:CoA acetyltransferase, EC 6.2.1.1
   H(+) + AMP + acetyl-CoA(4-) <-> CoA + acetyl AMP  (intracellular)
   Genes: syc0203_c
   KEGG R00236

5. diphosphate:acetate phosphotransferase, EC 2.7.2.12
   acetyl phosphate(2-) + phosphate <-> diphosphate(3-) + acetate  (intracellular)
   Genes: syc2014_d
   KEGG R00320

6. Acetaldehyde:NADP+ oxidoreductase, EC 1.2.1.3, 1.2.1.4, 1.2.1.5
   H2O + NADP(+) + acetaldehyde <-> 2 H(+) + acetate + NADPH  (intracellular)
   Genes: syc1030_d
   KEGG R00711

7. Acetate:CoA ligase (ADP-forming), EC 6.2.1.13
   CoA + acetate + ATP <-> acetyl-CoA(4-) + ADP + phosphate  (intracellular)
   Genes: syc0203_c or MetaCyc_GCDQ_209_MONOMER
   KEGG R00229

8. acetyl-CoA:enzyme N6-(dihydrolipoyl)lysine S-acetyltransferase, EC 2.3.1.12
   dihydrolipoylprotein + acetyl-CoA(4-) <-> CoA + [Dihydrolipoyllysine-residue acetyltransferase] S-acetyldihydrolipoyllysine  (intracellular)
   Genes: syc0481_c or syc0352_d or syc1362_d or syc2150_c
   KEGG R02569

9. R03270, EC 1.2.4.1
   H(+) + [Dihydrolipoyllysine-residue acetyltransferase] S-acetyldihydrolipoyllysine + Thiamine diphosphate <-> 2-Hydroxyethyl-ThPP + Enzyme N6-(lipoyl)lysine  (intracellular)
   Genes: syc1362_d or syc2150_c or syc0352_d or syc0481_c
   KEGG R03270

10. pyruvate:thiamin diphosphate acetaldehydetransferase (decarboxylating), EC 1.2.4.1, 2.2.1.6, 4.1.1.1
   H(+) + H(+) + pyruvate + Thiamine diphosphate <-> CO(2) + 2-Hydroxyethyl-ThPP  (intracellular)
   Genes: syc1362_d or syc2150_c or syc1366_c or syc1672_c or syc0352_d or syc0481_c or MetaCyc_GCDQ_1392_MONOMER or MetaCyc_GCDQ_2206_MONOMER
   KEGG R00014

11. phosphate:oxaloacetate carboxy-lyase (adding phosphate;phosphoenolpyruvate-forming), EC 4.1.1.31
   H(+) + oxaloacetate + phosphate <-> CO(2) + H2O + phosphoenolpyruvate  (intracellular)
   Genes: syc1846_d
   KEGG R00345

12. (S)-malate:NAD+ oxidoreductase (decarboxylating), EC 1.1.1.38, 1.1.1.39, 1.1.1.40, 4.1.1.3
   NAD(+) + (S)-malate <-> NADH(2-) + CO(2) + pyruvate  (intracellular)
   Genes: syc0256_c or MetaCyc_GCDQ_262_MONOMER
   KEGG R00214

13. pyruvate:ferredoxin 2-oxidoreductase (CoA-acetylating), EC 1.2.7.-, 1.2.7.1
   H(+) + CO(2) + reduced ferredoxin + acetyl-CoA(4-) <-> CoA + oxidized ferredoxin + pyruvate  (intracellular)
   Genes: syc0352_d or syc0481_c or syc1362_d or syc2150_c or syc1721_c
   KEGG R01196

14. ATP:pyruvate 2-O-phosphotransferase, EC 2.7.1.40
   pyruvate + ATP <-> H(+) + ADP + phosphoenolpyruvate  (intracellular)
   Genes: syc1406_d or syc1609_d or syc0756_d or MetaCyc_GCDQ_1438_MONOMER
   KEGG R00200

15. ATP:pyruvate,water phosphotransferase, EC 2.7.9.2
   H2O + pyruvate + ATP <-> 2 H(+) + AMP + phosphoenolpyruvate + phosphate  (intracellular)
   Genes: syc0756_d or syc1406_d or MetaCyc_GCDQ_769_MONOMER
   KEGG R00199

16. NTP:pyruvate O2-phosphotransferase, EC 2.7.1.40
   pyruvate + ribonucleoside triphosphate <-> ribonucleoside diphosphate + phosphoenolpyruvate  (intracellular)
   Genes: syc1406_d or syc0756_d
   KEGG R02320

17. ATP:oxaloacetate carboxy-lyase (transphosphorylating;phosphoenolpyruvate-forming), EC 4.1.1.49
   CO(2) + ADP + phosphoenolpyruvate <-> ATP + oxaloacetate  (intracellular)
   Genes: syc1846_d
   KEGG R00341

18. GTP:oxaloacetate carboxy-lyase (adding GTP;phosphoenolpyruvate-forming), EC 4.1.1.32
   H(+) + oxaloacetate + GTP <-> CO(2) + GDP(2-) + phosphoenolpyruvate  (intracellular)
   Genes: syc1846_d
   KEGG R00431

19. ITP:oxaloacetate carboxy-lyase (adding ITP; phosphoenolpyruvate-forming), EC 4.1.1.32, 4.1.1.49
   H(+) + CO(2) + phosphoenolpyruvate + IDP <-> ITP(3-) + oxaloacetate  (intracellular)
   Genes: syc1846_d
   KEGG R00726

20. (S)-malate:NAD+ oxidoreductase, EC 1.1.1.299, 1.1.1.37, 1.1.1.38
   H(+) + NADH(2-) + oxaloacetate <-> NAD(+) + (S)-malate  (intracellular)
   KEGG R00342

21. (S)-malate hydro-lyase (fumarate-forming), EC 4.2.1.2
   H2O + fumarate(2-) <-> (S)-malate  (intracellular)
   Genes: syc0538_d or MetaCyc_GCDQ_547_MONOMER
   KEGG R01082

22. acetyl-CoA:glyoxylate C-acetyltransferase (thioester-hydrolysing, carboxymethyl-forming), EC 2.3.3.9, 4.1.3.2
   H2O + acetyl-CoA(4-) + glyoxylate <-> H(+) + CoA + (S)-malate  (intracellular)
   KEGG R00472

23. (S)-Malate:NADP+ oxidoreductase(oxaloacetate-decarboxylating), EC 1.1.1.38, 1.1.1.39, 1.1.1.40, 4.1.1.3
   CO(2) + pyruvate + NADPH <-> NADP(+) + (S)-malate  (intracellular)
   Genes: MetaCyc_GCDQ_262_MONOMER
   KEGG R00216

24. enzyme N6-(dihydrolipoyl)lysine:NAD+ oxidoreductase, EC 1.8.1.4
   H(+) + NADH(2-) + Enzyme N6-(lipoyl)lysine <-> dihydrolipoylprotein + NAD(+)  (intracellular)
   Genes: syc0352_d or syc0481_c or syc1362_d or syc2150_c
   KEGG R07618

25. (R)-Lactate:NAD+ oxidoreductase, EC 1.1.1.28
   H(+) + NADH(2-) + pyruvate <-> (R)-lactate + NAD(+)  (intracellular)
   Genes: syc0206_d or MetaCyc_GCDQ_212_MONOMER
   KEGG R00704

26. (R)-S-Lactoylglutathione hydrolase, EC 3.1.2.6
   H(+) + (R)-lactate + glutathione <-> (R)-S-lactoylglutathionate(1-) + H2O  (intracellular)
   Genes: syc0152_d or syc0605_d or MetaCyc_GCDQ_157_MONOMER
   KEGG R01736

27. (R)-S-Lactoylglutathione methylglyoxal-lyase (isomerizing), EC 4.4.1.5
   methylglyoxal + glutathione <-> (R)-S-lactoylglutathionate(1-)  (intracellular)
   Genes: syc0887_d or MetaCyc_GCDQ_903_MONOMER
   KEGG R02530

28. (S)-Lactate:NAD+ oxidoreductase, EC 1.1.1.27
   H(+) + NADH(2-) + pyruvate <-> (S)-lactate + NAD(+)  (intracellular)
   KEGG R00703

29. (S)-lactaldehyde:NAD+ oxidoreductase, EC 1.2.1.-, 1.2.1.21, 1.2.1.22
   H2O + (S)-lactaldehyde + NAD(+) <-> 2 H(+) + NADH(2-) + (S)-lactate  (intracellular)
   KEGG R01446

30. acetaldehyde:NAD+ oxidoreductase (CoA-acetylating), EC 1.2.1.10
   H(+) + NADH(2-) + acetyl-CoA(4-) <-> CoA + acetaldehyde + NAD(+)  (intracellular)
   Genes: MetaCyc_GCDQ_1054_MONOMER
   KEGG R00228

31. Acetyl-CoA:formate C-acetyltransferase, EC 1.97.1.4, 2.3.1.54
   CoA + pyruvate <-> acetyl-CoA(4-) + formate  (intracellular)
   Genes: syc0352_d or syc0481_c or syc1362_d or syc2150_c
   KEGG R00212

32. acetyl-CoA:3-methyl-2-oxobutanoate C-acetyltransferase (thioester-hydrolysing, carboxymethyl-forming), EC 2.3.3.13, 4.1.3.12
   H2O + acetyl-CoA(4-) + 3-methyl-2-oxobutanoate <-> H(+) + CoA + (2S)-2-isopropylmalate(2-)  (intracellular)
   Genes: syc0145_d or syc1089_d or MetaCyc_GCDQ_150_MONOMER
   KEGG R01213

33. Acetyl-CoA:carbon-dioxide ligase (ADP-forming), EC 6.4.1.2
   H(+) + malonyl-CoA(5-) + ADP + phosphate <-> acetyl-CoA(4-) + ATP + bicarbonate  (intracellular)
   Genes: syc0052_d or syc0177_c or syc1546_d or syc2139_c
   KEGG R00742

34. acetyl-CoA:phosphate acetyltransferase, EC 2.3.1.8
   CoA + acetyl phosphate(2-) <-> acetyl-CoA(4-) + phosphate  (intracellular)
   KEGG R00230

35. Succinate:ubiquinone oxidoreductase, EC 1.3.5.1
   succinate(2-) + Ubiquinone <-> Ubiquinol + fumarate(2-)  (intracellular)
   Genes: syc0884_d or syc1199_d or syc2519_d
   KEGG R02164

Genes: syc1030_d, MetaCyc_GCDQ_1054_MONOMER, syc1362_d, syc2150_c, syc1366_c, syc1672_c, syc0352_d, syc0481_c, MetaCyc_GCDQ_1392_MONOMER, MetaCyc_GCDQ_2206_MONOMER, syc1406_d, syc1609_d, syc0756_d, MetaCyc_GCDQ_1438_MONOMER, syc0538_d, MetaCyc_GCDQ_547_MONOMER, syc0145_d, syc1089_d, MetaCyc_GCDQ_150_MONOMER, syc2014_d, MetaCyc_GCDQ_2068_MONOMER, syc1846_d, MetaCyc_GCDQ_769_MONOMER, syc0887_d, MetaCyc_GCDQ_903_MONOMER, syc0206_d, MetaCyc_GCDQ_212_MONOMER, syc0152_d, syc0605_d, MetaCyc_GCDQ_157_MONOMER, syc0256_c, MetaCyc_GCDQ_262_MONOMER, syc0203_c, syc0052_d, syc0177_c, syc1546_d, syc2139_c, syc1721_c, MetaCyc_GCDQ_209_MONOMER, syc0884_d, syc1199_d, syc2519_d